Path2Models BMID000000142781: Streptomycin biosynthesis
Organism: Pseudanabaena sp. PCC 7367
7 reactions and 9 genes.
The model assigns no subsystems; reactions are grouped by the KEGG pathway of their KEGG reaction, so a group may be only a fragment of its pathway. Arrows are two-way because the pipeline did not curate directions.

1. ATP:D-glucose 6-phosphotransferase, EC 2.7.1.1, 2.7.1.2
   H(+) + beta-D-glucose 6-phosphate(2-) + ADP <-> ATP + D-glucopyranose  (intracellular)
   Genes: Pse7367_2883
   KEGG R00299

2. 1D-myo-Inositol 3-phosphate phosphohydrolase, EC 3.1.3.25
   H2O + 1D-myo-inositol 3-phosphate(2-) <-> myo-inositol + phosphate  (intracellular)
   Genes: Pse7367_0472 or Pse7367_2227
   KEGG R01187

3. dTDP-6-deoxy-L-talose:NADP+ 4-oxidoreductase, EC 1.1.1.133, 1.1.1.134
   H(+) + dTDP-4-dehydro-6-deoxy-L-mannose(2-) + NADPH <-> NADP(+) + dTDP-6-deoxy-beta-L-mannose  (intracellular)
   Genes: Pse7367_0627
   KEGG R02776, R02777

4. dTDP-4-dehydro-6-deoxy-D-glucose 3,5-epimerase, EC 5.1.3.13
   dTDP-4-dehydro-6-deoxy-L-mannose(2-) <-> dTDP-4-dehydro-6-deoxy-alpha-D-glucose  (intracellular)
   Genes: Pse7367_0628
   KEGG R06514

5. dTDPglucose 4,6-hydro-lyase, EC 4.2.1.46
   H2O + dTDP-4-dehydro-6-deoxy-alpha-D-glucose <-> dTDP-alpha-D-glucose  (intracellular)
   Genes: Pse7367_0927 or Pse7367_1346
   KEGG R06513

6. dTTP:alpha-D-glucose-1-phosphate thymidylyltransferase, EC 2.7.7.24, 2.7.7.33
   H(+) + diphosphate(3-) + dTDP-alpha-D-glucose <-> H(+) + dTTP(3-) + alpha-D-glucose 1-phosphate(2-)  (intracellular)
   Genes: Pse7367_2513
   KEGG R02328

7. alpha-D-Glucose 1-phosphate 1,6-phosphomutase, EC 5.4.2.2, 5.4.2.5
   beta-D-glucose 6-phosphate(2-) <-> alpha-D-glucose 1-phosphate(2-)  (intracellular)
   Genes: Pse7367_2768
   KEGG R08639

Genes: Pse7367_2883, Pse7367_0472, Pse7367_2227, Pse7367_0627, Pse7367_0628, Pse7367_0927, Pse7367_1346, Pse7367_2513, Pse7367_2768